# Lysine degradation - Bacillus thuringiensis serovar thuringiensis IS5056
KEGG pathway btht00310
Organism: Bacillus thuringiensis serovar thuringiensis IS5056 (Prokaryotes > Bacteria > Bacilli > Bacillus)
The steps and any description are KEGG's general ones. This genome's genes are matched to them by orthology.
Only part of this genome's gene assignments is listed here.
Class: Metabolism > Amino acid metabolism

[Reactions]
5-Aminopentanoate <=> 5-Oxopentanoate. 5-Aminopentanoate + 2-Oxoglutarate <=> 5-Oxopentanoate + L-Glutamate (R02274, EC 2.6.1.48). Catalysed by 4-aminobutyrate aminotransferase / (S)-3-amino-2-methylpropionate transaminase / 5-aminovalerate transaminase: H175_ch0301.
5-Oxopentanoate <=> Glutarate. 5-Oxopentanoate + NAD+ + H2O <=> Glutarate + NADH + H+ (R02401, EC 1.2.1.20). Catalysed by succinate-semialdehyde dehydrogenase / glutarate-semialdehyde dehydrogenase: H175_ch0303.
Acetoacetyl-CoA => Acetyl-CoA. 2 Acetyl-CoA <=> CoA + Acetoacetyl-CoA (R00238, EC 2.3.1.9). Catalysed by acetyl-CoA C-acetyltransferase: H175_ch3632, H175_ch4095, H175_ch5473.
L-Lysine <=> D-Lysine (R00460, EC 5.1.1.10). Catalysed by amino-acid racemase: H175_ch2174, H175_ch4854.
[Dihydrolipoyllysine-residue succinyltransferase] S-glutaryldihydrolipoyllysine => Glutaryl-CoA. Glutaryl-CoA + Enzyme N6-(dihydrolipoyl)lysine <=> CoA + [Dihydrolipoyllysine-residue succinyltransferase] S-glutaryldihydrolipoyllysine (R02571, EC 2.3.1.61). Catalysed by 2-oxoglutarate dehydrogenase E2 component (dihydrolipoamide succinyltransferase): H175_ch1206.
Enzyme N6-(dihydrolipoyl)lysine => Enzyme N6-(lipoyl)lysine. Enzyme N6-(dihydrolipoyl)lysine + NAD+ <=> Enzyme N6-(lipoyl)lysine + NADH + H+ (R07618, EC 1.8.1.4). Catalysed by dihydrolipoyl dehydrogenase: H175_ch2814, H175_ch4037, H175_ch4245.
Acetoacetate + Butanoyl-CoA => Acetoacetyl-CoA. Butanoyl-CoA + Acetoacetate <=> Butanoic acid + Acetoacetyl-CoA (R01365, EC 2.8.3.9). Catalysed by acetate CoA/acetoacetate CoA-transferase alpha subunit: H175_ch2246; acetate CoA/acetoacetate CoA-transferase beta subunit: H175_ch2247.
D-Lysine <=> 6-Amino-2-oxohexanoate. D-Lysine + 2-Oxo acid <=> 6-Amino-2-oxohexanoate + D-Amino acid (R02851, EC 2.6.1.21). Catalysed by D-alanine transaminase: H175_ch2207, H175_ch5351.
4-Trimethylammoniobutanal => 4-Trimethylammoniobutanoate. 4-Trimethylammoniobutanal + NAD+ + H2O <=> 4-Trimethylammoniobutanoate + NADH + H+ (R03283, EC 1.2.1.3). Catalysed by aldehyde dehydrogenase (NAD+): H175_ch1230, H175_ch2874, H175_ch3556.
